Sinorhizobium_meliloti_1021_SEED_model (diCenzo-GC/S_meliloti_TnSeq_redundancy): Transport (part 1 of 2)
Organism: Sinorhizobium meliloti 1021
228 reactions and 437 genes.
The model file names no subsystems; reactions are grouped by the subsystem or pathway that their identifiers have in BiGG, VMH, KEGG or MetaCyc, so a group may be only a fragment of its pathway.

1. Dipeptide transport via ABC system (met-ala) (rxn05536_c0), EC 3.A.1.5.-
   ATP [cytosol_0] + H2O [cytosol_0] + met-L-ala-L [extracellular_0] => H+ [cytosol_0] + Phosphate [cytosol_0] + ADP [cytosol_0] + met-L-ala-L [cytosol_0]
   Genes: (sma1379 or smb21037 or smc04037 or smc02025 or smc01525 or smb20476 or smc00786 or smb20108 or sma0302 or sma1438) or (sma0108 or smc02423 or smc04288 or sma1371 or sma1647 or sma2081 or smb21644) or (sma2075 or smb21196) or (sma1646 or sma2079 or smb20479 or sma0110 or smc01529 or sma1370) or (smc02830 or smb21198)

2. L-Valine-ABC transport (rxn05168_c0), EC 3.6.3.22
   ATP [cytosol_0] + H2O [cytosol_0] + L-Valine [extracellular_0] => H+ [cytosol_0] + Phosphate [cytosol_0] + ADP [cytosol_0] + L-Valine [cytosol_0]
   Genes: smc00078 or (smb20786 or smc01950 or smc03117) or (smc02358 or smb20784 or smc01948 or smc03119) or (smb20787 or smc02359 or smc00598 or smc01951) or (smc01949 or smc03120 or smc02357)

3. Dipeptide transport via ABC system (ala-leu) (rxn05544_c0), EC 3.6.3.23, 3.A.1.5.-
   ATP [cytosol_0] + H2O [cytosol_0] + Ala-Leu [extracellular_0] => H+ [cytosol_0] + Phosphate [cytosol_0] + ADP [cytosol_0] + Ala-Leu [cytosol_0]
   Genes: (sma1379 or smb21037 or smc04037 or smc02025 or smc01525 or smb20476 or smc00786 or smb20108 or sma0302 or sma1438) or (sma0108 or smc02423 or smc04288 or sma1371 or sma1647 or sma2081 or smb21644) or (sma2075 or smb21196) or (sma1646 or sma2079 or smb20479 or sma0110 or smc01529 or sma1370) or (smc02830 or smb21198)

4. Deoxyribose transport via ABC system (rxn05549_c0), EC 3.6.3.17
   ATP [cytosol_0] + H2O [cytosol_0] + Thyminose [extracellular_0] => H+ [cytosol_0] + Phosphate [cytosol_0] + Thyminose [cytosol_0] + ADP [cytosol_0]
   Genes: (smb20316 or smb21345 or smb20349) and (sma1421 or smb20017 or smb20507 or sma1998 or smb20855 or smb21344 or smb20718 or sma0270 or smb20351 or smb20503 or smb20673) and (smb20486 or smb20719 or smc02452 or smb20352 or sma0198 or smc02031 or sma1424 or smc03814 or sma0271 or smb20318 or smb20125 or sma1996 or smb20903 or smb20315 or smb20672 or smb20854 or smc02019 or smb20621 or smb20929 or smb21342)

5. magnesium transport in/out via permease (no H+) (rxn05616_c0), EC 1.A.35.-.-
   Mg [cytosol_0] <=> Mg [extracellular_0]
   Genes: (smc00874 or smc00399) or smc01261

6. Gly-Cys ABC transporters (rxn12848_c0), EC 3.A.1.5.-
   ATP [cytosol_0] + Gly-Cys [extracellular_0] + H2O [cytosol_0] => Gly-Cys [cytosol_0] + Phosphate [cytosol_0] + ADP [cytosol_0]
   Genes: (sma1379 or smb21037 or smc04037 or smc02025 or smc01525 or smb20476 or smc00786 or smb20108 or sma0302 or sma1438) or (sma0108 or smc02423 or smc04288 or sma1371 or sma1647 or sma2081 or smb21644) or (sma2075 or smb21196) or (sma1646 or sma2079 or smb20479 or sma0110 or smc01529 or sma1370) or (smc02830 or smb21198)

7. NAD(P) transhydrogenase (rxn10125_c0), EC 1.6.1.1
   2 H+ [extracellular_0] + NADP [cytosol_0] + NADH [cytosol_0] <=> 2 H+ [cytosol_0] + NAD [cytosol_0] + NADPH [cytosol_0]
   Genes: (smc03938 and (smc03950 or smc03939)) or smc00300

8. L-methionine R-oxide transport via ABC system (rxn05614_c0)
   ATP [cytosol_0] + H2O [cytosol_0] + L-methionine R-oxide [extracellular_0] => H+ [cytosol_0] + Phosphate [cytosol_0] + L-methionine R-oxide [cytosol_0] + ADP [cytosol_0]
   Genes: smc03157 and smc03158 and smc03159

9. choline transport via proton symport (rxn09692_c0)
   H+ [extracellular_0] + Choline [extracellular_0] <=> H+ [cytosol_0] + Choline [cytosol_0]
   Genes: smb20333

10. methanesulfonate transport via ABC system (rxn05621_c0)
   ATP [cytosol_0] + H2O [cytosol_0] + methanesulfonate [extracellular_0] => H+ [cytosol_0] + Phosphate [cytosol_0] + ADP [cytosol_0] + methanesulfonate [cytosol_0]
   Genes: smb20569 and smb20570 and smb20571

11. Orthophosphate-ABC transport (rxn05145_c0), EC 3.6.3.27, 3.A.1.7.-, 7.3.2.1
   ATP [cytosol_0] + H2O [cytosol_0] + Phosphate [extracellular_0] <=> H+ [cytosol_0] + 2 Phosphate [cytosol_0] + ADP [cytosol_0]
   Genes: smc02142 and (smc02144 or smc02145) and smc02143 and smc02146

12. cytochrome oxidase bd (menaquinol-8: 2 protons) (rxn10806_c0)
   2 H+ [cytosol_0] + 0.5 O2 [cytosol_0] + Menaquinol 8 [cytosol_0] => 2 H+ [extracellular_0] + H2O [cytosol_0] + Menaquinone 8 [cytosol_0]
   Genes: smb22024 or smb21487 or smb21489 or smb21488 or smc00188 or smc02463 or smc00187

13. Nitrate reductase (Menaquinol-8) (rxn10121_c0)
   2 H+ [cytosol_0] + Nitrate [cytosol_0] + Menaquinol 8 [cytosol_0] <=> Nitrite [cytosol_0] + 2 H+ [extracellular_0] + H2O [cytosol_0] + Menaquinone 8 [cytosol_0]
   Genes: sma1236 or smb20984 or smb20986

14. nitrite transport in via proton symport (rxn05625_c0)
   Nitrite [extracellular_0] + H+ [extracellular_0] <=> Nitrite [cytosol_0] + H+ [cytosol_0]
   Genes: smb20436

15. Gly-Try ABC transporters (rxn12851_c0), EC 3.A.1.5.-
   ATP [cytosol_0] + H2O [cytosol_0] + Gly-Tyr [extracellular_0] => Phosphate [cytosol_0] + ADP [cytosol_0] + Gly-Tyr [cytosol_0]
   Genes: (sma1379 or smb21037 or smc04037 or smc02025 or smc01525 or smb20476 or smc00786 or smb20108 or sma0302 or sma1438) or (sma0108 or smc02423 or smc04288 or sma1371 or sma1647 or sma2081 or smb21644) or (sma2075 or smb21196) or (sma1646 or sma2079 or smb20479 or sma0110 or smc01529 or sma1370) or (smc02830 or smb21198)

16. Sulfate-ABC transport (rxn05153_c0), EC 3.6.3.25
   ATP [cytosol_0] + Sulfate [extracellular_0] + H2O [cytosol_0] => H+ [cytosol_0] + Sulfate [cytosol_0] + Phosphate [cytosol_0] + ADP [cytosol_0]
   Genes: smb21132 and (smb21130 or sma2067) and (sma2069 or smb21133) and smb21131

17. sulfate transport in via proton symport (rxn05651_c0), EC 2.A.53.-.-
   H+ [extracellular_0] + Sulfate [extracellular_0] <=> H+ [cytosol_0] + Sulfate [cytosol_0]
   Genes: smc00476 or smb20070

18. NADH dehydrogenase (ubiquinone-8 & 3.5 protons) (rxn10122_c0), EC 1.6.5.3
   4.5 H+ [cytosol_0] + Ubiquinone-8 [cytosol_0] + NADH [cytosol_0] <=> 3.5 H+ [extracellular_0] + Ubiquinol-8 [cytosol_0] + NAD [cytosol_0]
   Genes: (smc01924 or sma1544) and (smc01925 or sma1538 or sma1541) and (smc01923 or sma1545) and (sma1535 or smc01927) and (smc01917 or sma1526 or smc01919) and (sma1516 or smc01921) and (smc01913 or sma1532) and (smc01922 or sma1519) and (sma1536 or smc01926) and (sma1525 or smc01918) and (smc01920 or sma1523) and (smc01914 or sma1531) and (sma1533 or smc01912) and (smc01915 or sma1529)

19. fumarate_transport_inout_via_proton_symport_(2 H) (rxn05561_c0), EC 2.A.56.-.-
   2 H+ [extracellular_0] + Fumarate [extracellular_0] <=> 2 H+ [cytosol_0] + Fumarate [cytosol_0]
   Genes: smb20611

20. Spermidine-ABC transport (rxn05175_c0), EC 3.6.3.31
   ATP [cytosol_0] + H2O [cytosol_0] + Spermidine [extracellular_0] => H+ [cytosol_0] + Phosphate [cytosol_0] + Spermidine [cytosol_0] + ADP [cytosol_0]
   Genes: (smc00771 or smc04393) and (smb20380 or sma0953 or sma0391 or sma0526 or smc01631 or smb20363 or smb20281 or smc01653 or sma1754) and (smb20382 or smc00772) and (smb21275 or smc01634 or smc01655 or sma1751 or smb20282) and (smc01633 or sma0952 or sma1753 or smb20283 or smc01654 or smb21274) and (smc01652 or sma1755 or smc01632 or smb21273 or smb20284) and (smc00773 or smb20381)

21. sulfoacetate transport via ABC system (rxn05656_c0)
   ATP [cytosol_0] + Sulfoacetate [extracellular_0] + H2O [cytosol_0] => H+ [cytosol_0] + Sulfoacetate [cytosol_0] + Phosphate [cytosol_0] + ADP [cytosol_0]
   Genes: smb20569 and smb20570 and smb20571

22. EX_pro_L_e (rxn10945_c0)
   L-Proline [extracellular_0] <=> L-Proline [cytosol_0]
   Genes: sma1328

23. L-proline transport in via proton symport (rxn05638_c0)
   H+ [extracellular_0] + L-Proline [extracellular_0] <=> H+ [cytosol_0] + L-Proline [cytosol_0]
   Genes: sma1328

24. sn-Glycerol ABC transport (rxn05158_c0), EC 3.6.3.20, 7.6.2.j
   ATP [cytosol_0] + Glycerol-3-phosphate [extracellular_0] + H2O [cytosol_0] => H+ [cytosol_0] + Glycerol-3-phosphate [cytosol_0] + Phosphate [cytosol_0] + ADP [cytosol_0]
   Genes: (smc02516 or smb20418) or (smc02517 or smb20417 or smc02514) or smb20416 or (smb20419 or smc02518 or smc02519)

25. L-Histidine-ABC transport (rxn05164_c0), EC 3.6.3.21
   ATP [cytosol_0] + H2O [cytosol_0] + L-Histidine [extracellular_0] => H+ [cytosol_0] + Phosphate [cytosol_0] + L-Histidine [cytosol_0] + ADP [cytosol_0]
   Genes: sma0492 or smc02258 or (smc00672 and smc00671 and smc00670)

26. potassium transport in via proton symport (periplasm) (rxn08769_c0), EC 2.A.37.-.-
   H+ [extracellular_0] + K+ [extracellular_0] <=> H+ [cytosol_0] + K+ [cytosol_0]
   Genes: (smc00937 and sma1691 and smc01046) or smc00873 or sma1798

27. Dipeptide transport via ABC system (cgly) (rxn05539_c0), EC 3.6.3.23, 3.A.1.5.-
   ATP [cytosol_0] + H2O [cytosol_0] + Cys-Gly [extracellular_0] => H+ [cytosol_0] + Phosphate [cytosol_0] + ADP [cytosol_0] + Cys-Gly [cytosol_0]
   Genes: (sma1379 or smb21037 or smc04037 or smc02025 or smc01525 or smb20476 or smc00786 or smb20108 or sma0302 or sma1438) or (sma0108 or smc02423 or smc04288 or sma1371 or sma1647 or sma2081 or smb21644) or (sma2075 or smb21196) or (sma1646 or sma2079 or smb20479 or sma0110 or smc01529 or sma1370) or (smc02830 or smb21198)

28. Dipeptide transport via ABC system (ala-glu) (rxn05541_c0), EC 3.A.1.5.-
   ATP [cytosol_0] + H2O [cytosol_0] + ala-L-glu-L [extracellular_0] => H+ [cytosol_0] + Phosphate [cytosol_0] + ADP [cytosol_0] + ala-L-glu-L [cytosol_0]
   Genes: (sma1379 or smb21037 or smc04037 or smc02025 or smc01525 or smb20476 or smc00786 or smb20108 or sma0302 or sma1438) or (sma0108 or smc02423 or smc04288 or sma1371 or sma1647 or sma2081 or smb21644) or (sma2075 or smb21196) or (sma1646 or sma2079 or smb20479 or sma0110 or smc01529 or sma1370) or (smc02830 or smb21198)

29. L-Methionine ABC transport (rxn05219_c0), EC 3.6.3.22
   L-Methionine [extracellular_0] + ATP [cytosol_0] + H2O [cytosol_0] => H+ [cytosol_0] + L-Methionine [cytosol_0] + Phosphate [cytosol_0] + ADP [cytosol_0]
   Genes: smc03157 and smc03158 and smc03159

30. L-methionine transport via diffusion (extracellular to periplasm) (rxn08920)
   L-Methionine [extracellular_0] <=> L-Methionine [cytosol_0]

31. Xanthine ion-coupled transport (rxn05202_c0), EC 2.A.40.-.-
   H+ [extracellular_0] + XAN [extracellular_0] <=> H+ [cytosol_0] + XAN [cytosol_0]
   Genes: smc02512 or smb20289 or smc02513

32. Dipeptide transport via ABC system (gly-asp) (rxn05537_c0), EC 3.6.3.23
   gly-asp-L [extracellular_0] + ATP [cytosol_0] + H2O [cytosol_0] => H+ [cytosol_0] + gly-asp-L [cytosol_0] + Phosphate [cytosol_0] + ADP [cytosol_0]
   Genes: (sma1379 or smb21037 or smc04037 or smc02025 or smc01525 or smb20476 or smc00786 or smb20108 or sma0302 or sma1438) or (sma0108 or smc02423 or smc04288 or sma1371 or sma1647 or sma2081 or smb21644) or (sma2075 or smb21196) or (sma1646 or sma2079 or smb20479 or sma0110 or smc01529 or sma1370) or (smc02830 or smb21198)

33. hexanesulfonate transport via ABC system (rxn05585_c0)
   ATP [cytosol_0] + H2O [cytosol_0] + hexanesulfonate [extracellular_0] => H+ [cytosol_0] + Phosphate [cytosol_0] + hexanesulfonate [cytosol_0] + ADP [cytosol_0]
   Genes: smb20569 and smb20570 and smb20571

34. cytochrome oxidase bo3 (ubiquinol-8: 2.5 protons) (rxn10113_c0)
   2.5 H+ [cytosol_0] + Ubiquinol-8 [cytosol_0] + 0.5 O2 [cytosol_0] => 2.5 H+ [extracellular_0] + H2O [cytosol_0] + Ubiquinone-8 [cytosol_0]
   Genes: smb21488 or smb22024 or unknown genes and smc00187 and smc00188 and unknown gene) or smb21487 or unknown genes and smc02463) or smb21489

35. cytochrome-c oxidase (H+/e- = 2) (rxn10043_c0), EC 1.9.3.1
   6 H+ [cytosol_0] + 2 Cytochrome c2+ [cytosol_0] + 0.5 O2 [cytosol_0] <=> 4 H+ [extracellular_0] + H2O [cytosol_0] + 2 Cytochrome c3+ [cytosol_0]
   Genes: (smb21370 or smc00013) and smc03941 and (smc00010 or smb21370) and (smc00009 or smb20174 or smb21368)

36. Thiosulfate-ABC transport (rxn05176_c0), EC 3.6.3.25, 7.3.2.d
   ATP [cytosol_0] + H2O [cytosol_0] + H2S2O3 [extracellular_0] => H+ [cytosol_0] + Phosphate [cytosol_0] + H2S2O3 [cytosol_0] + ADP [cytosol_0]
   Genes: (sma2069 or smb21133) or (smb21130 or sma2067)

37. Dipeptide transport via ABC system (ala-his) (rxn05543_c0), EC 3.6.3.23, 3.A.1.5.-
   ATP [cytosol_0] + H2O [cytosol_0] + Ala-His [extracellular_0] => H+ [cytosol_0] + Phosphate [cytosol_0] + Ala-His [cytosol_0] + ADP [cytosol_0]
   Genes: (sma1379 or smb21037 or smc04037 or smc02025 or smc01525 or smb20476 or smc00786 or smb20108 or sma0302 or sma1438) or (sma0108 or smc02423 or smc04288 or sma1371 or sma1647 or sma2081 or smb21644) or (sma2075 or smb21196) or (sma1646 or sma2079 or smb20479 or sma0110 or smc01529 or sma1370) or (smc02830 or smb21198)

38. Gly-Leu ABC transporters (rxn12849_c0), EC 3.A.1.5.-
   ATP [cytosol_0] + Gly-Leu [extracellular_0] + H2O [cytosol_0] => Gly-Leu [cytosol_0] + Phosphate [cytosol_0] + ADP [cytosol_0]
   Genes: (sma1379 or smb21037 or smc04037 or smc02025 or smc01525 or smb20476 or smc00786 or smb20108 or sma0302 or sma1438) or (sma0108 or smc02423 or smc04288 or sma1371 or sma1647 or sma2081 or smb21644) or (sma2075 or smb21196) or (sma1646 or sma2079 or smb20479 or sma0110 or smc01529 or sma1370) or (smc02830 or smb21198)

39. L-Aspartate-ABC transport (rxn05152_c0), EC 3.6.3.21
   ATP [cytosol_0] + L-Aspartate [extracellular_0] + H2O [cytosol_0] => H+ [cytosol_0] + L-Aspartate [cytosol_0] + Phosphate [cytosol_0] + ADP [cytosol_0]
   Genes: smc02121 and smc02119 and smc02118 and smc02120 Closed in the default model.

40. L-aspartate_transport_inout_via_proton_symport_(2 H) (rxnBLGFcpd00041_c0)
   2 H+ [extracellular_0] + L-Aspartate [extracellular_0] <=> 2 H+ [cytosol_0] + L-Aspartate [cytosol_0]
   Genes: smb20611

41. Dipeptide transport via ABC system (ala-asp) (rxn05533_c0), EC 3.6.3.23, 3.A.1.5.-
   ATP [cytosol_0] + H2O [cytosol_0] + ala-L-asp-L [extracellular_0] => H+ [cytosol_0] + Phosphate [cytosol_0] + ADP [cytosol_0] + ala-L-asp-L [cytosol_0]
   Genes: (sma1379 or smb21037 or smc04037 or smc02025 or smc01525 or smb20476 or smc00786 or smb20108 or sma0302 or sma1438) or (sma0108 or smc02423 or smc04288 or sma1371 or sma1647 or sma2081 or smb21644) or (sma2075 or smb21196) or (sma1646 or sma2079 or smb20479 or sma0110 or smc01529 or sma1370) or (smc02830 or smb21198)

42. Glucose dehydrogenase (ubiquinone-8 as acceptor) (rxn10116_c0)
   D-Glucose [extracellular_0] + H2O [extracellular_0] + Ubiquinone-8 [cytosol_0] => H+ [extracellular_0] + Ubiquinol-8 [cytosol_0] + GLCN [extracellular_0]
   Genes: smc00110

43. maltohexaose transport via ABC system (rxn10174_c0)
   ATP [cytosol_0] + H2O [cytosol_0] + Maltohexaose [extracellular_0] => H+ [cytosol_0] + Phosphate [cytosol_0] + Maltohexaose [cytosol_0] + ADP [cytosol_0]
   Genes: (smb21216 or smb20661 or smb20156 or smb20328 or smb21152 or smc01980 or smb21106 or smb21460) or (smb21103 or smb21461 or smb21595 or smb20325) or (smb21104 or smb21459 or smb20326 or smb20659) or (sma0711 or smc01979 or smb21105 or smb21458 or smb20327 or smb20658)

44. L-Proline-ABC transport (rxn05165_c0), EC 3.6.3.22
   ATP [cytosol_0] + H2O [cytosol_0] + L-Proline [extracellular_0] => H+ [cytosol_0] + Phosphate [cytosol_0] + L-Proline [cytosol_0] + ADP [cytosol_0]
   Genes: (smc04439 or sma1466 or smb21146) or (sma1729 or smc04311 or smb21572 or smb20410)

45. PIt6 (rxn05312_c0), EC 2.A.20.-.-
   H+ [cytosol_0] + Phosphate [cytosol_0] => H+ [extracellular_0] + Phosphate [extracellular_0]
   Genes: smc00827 or smc02861

46. Taurine-ABC transport (rxn05172_c0), EC 3.6.3.36, 3.A.1.17.-
   Taurine [extracellular_0] + ATP [cytosol_0] + H2O [cytosol_0] => H+ [cytosol_0] + Taurine [cytosol_0] + Phosphate [cytosol_0] + ADP [cytosol_0]
   Genes: smb21527 or (smb21528 or smb20182) or smb21526 or (smb20569 and smb20570 and smb20571)

47. Dipeptide transport via ABC system (ala-gln) (rxn05540_c0), EC 3.6.3.23, 3.A.1.5.-
   ATP [cytosol_0] + H2O [cytosol_0] + Ala-Gln [extracellular_0] => H+ [cytosol_0] + Phosphate [cytosol_0] + ADP [cytosol_0] + Ala-Gln [cytosol_0]
   Genes: (sma1379 or smb21037 or smc04037 or smc02025 or smc01525 or smb20476 or smc00786 or smb20108 or sma0302 or sma1438) or (sma0108 or smc02423 or smc04288 or sma1371 or sma1647 or sma2081 or smb21644) or (sma2075 or smb21196) or (sma1646 or sma2079 or smb20479 or sma0110 or smc01529 or sma1370) or (smc02830 or smb21198)

48. L-Isoleucine-ABC transport (rxn05179_c0), EC 3.6.3.22
   ATP [cytosol_0] + H2O [cytosol_0] + L-Isoleucine [extracellular_0] => H+ [cytosol_0] + Phosphate [cytosol_0] + ADP [cytosol_0] + L-Isoleucine [cytosol_0]
   Genes: smc00078 or (smb20786 or smc01950 or smc03117) or (smc02358 or smb20784 or smc01948 or smc03119) or (smc01949 or smc03120 or smc02357) or (smb20787 or smc02359 or smc00598 or smc01951)

49. PIt8 (rxn05313_c0), EC 2.A.58.-.-
   3 Na+ [extracellular_0] + Phosphate [extracellular_0] <=> 3 Na+ [cytosol_0] + Phosphate [cytosol_0]
   Genes: smb20153 or smc00233 or smb21536

50. D-Glucose-ABC transport (rxn05147_c0), EC 7.5.2.-
   D-Glucose [extracellular_0] + ATP [cytosol_0] + H2O [cytosol_0] => D-Glucose [cytosol_0] + H+ [cytosol_0] + Phosphate [cytosol_0] + ADP [cytosol_0]
   Genes: (smb20155 and smb20156 and smb20157 and smb20158) or (smc02471 and smc02472 and smc02473 and smc02474) or (smb20231 and smb20232 and smb20233 and smb20235)

51. Ammonia transport via diffusion (rxn05466_c0)
   NH3 [extracellular_0] <=> NH3 [cytosol_0]
   Genes: smc03807

52. Betaine-ABC transport (rxn05181_c0), EC 3.A.1.12.-
   ATP [cytosol_0] + BET [extracellular_0] + H2O [cytosol_0] => H+ [cytosol_0] + BET [cytosol_0] + Phosphate [cytosol_0] + ADP [cytosol_0]
   Genes: (smc04439 or sma1466 or smb21146) or (sma1729 or smc04311 or smb21572 or smb20410)

53. L-Leucine-ABC transport (rxn05161_c0), EC 3.6.3.22
   ATP [cytosol_0] + H2O [cytosol_0] + L-Leucine [extracellular_0] => H+ [cytosol_0] + Phosphate [cytosol_0] + ADP [cytosol_0] + L-Leucine [cytosol_0]
   Genes: smc00078 or smc01946 or (smb20786 or smc01950 or smc03117) or (smc02358 or smb20784 or smc01948 or smc03119) or (smc01949 or smc03120 or smc02357) or (smb20787 or smc02359 or smc00598 or smc01951)

54. Hypoxanthine ion-coupled transport (rxn05201_c0)
   HYXN [extracellular_0] + H+ [extracellular_0] <=> HYXN [cytosol_0] + H+ [cytosol_0]
   Genes: smb21281 or sma1717

55. succinate transport via proton symport (2 H) (periplasm) (rxn09269_c0)
   2 H+ [extracellular_0] + Succinate [extracellular_0] <=> 2 H+ [cytosol_0] + Succinate [cytosol_0]
   Genes: smb20611

56. Potassium ABC transporter (rxn10168_c0), EC 3.6.3.10, 3.6.3.12, 7.2.2.d
   ATP [cytosol_0] + H2O [cytosol_0] + K+ [extracellular_0] => H+ [cytosol_0] + Phosphate [cytosol_0] + ADP [cytosol_0] + K+ [cytosol_0]
   Genes: sma2333 and sma2329 and sma2331

57. Fe(III)dicitrate-ABC transport (rxn05189_c0), EC 3.6.3.34, 7.2.2.r
   Fe(III)dicitrate [extracellular_0] + ATP [cytosol_0] + H2O [cytosol_0] => Fe(III)dicitrate [cytosol_0] + H+ [cytosol_0] + Phosphate [cytosol_0] + ADP [cytosol_0]
   Genes: smb21429 and smb21430 and smb21432

58. iron (II) transport via ABC system (rxn05555_c0)
   ATP [cytosol_0] + H2O [cytosol_0] + Fe2+ [extracellular_0] => H+ [cytosol_0] + Phosphate [cytosol_0] + Fe2+ [cytosol_0] + ADP [cytosol_0]
   Genes: unknown gene

59. 3-phenylpropionate transport via proton symport, reversible (rxn10133_c0)
   H+ [extracellular_0] + Phenylpropanoate [extracellular_0] <=> H+ [cytosol_0] + Phenylpropanoate [cytosol_0]
   Genes: smc00172

60. Isethionate transport via ABC system (rxn05594_c0)
   ATP [cytosol_0] + Isethionate [extracellular_0] + H2O [cytosol_0] => H+ [cytosol_0] + Isethionate [cytosol_0] + Phosphate [cytosol_0] + ADP [cytosol_0]
   Genes: smb20569 and smb20570 and smb20571

61. chlorideion transport out via diffusion (rxn10473_c0)
   Cl- [extracellular_0] <=> Cl- [cytosol_0]

62. Biotin ABC transporter (rxn05223_c0)
   ATP [cytosol_0] + H2O [cytosol_0] + BIOT [extracellular_0] => H+ [cytosol_0] + Phosphate [cytosol_0] + BIOT [cytosol_0] + ADP [cytosol_0]
   Genes: smc00964

63. Dipeptide transport via ABC system (gly-glu) (rxn05534_c0)
   ATP [cytosol_0] + H2O [cytosol_0] + gly-glu-L [extracellular_0] => H+ [cytosol_0] + Phosphate [cytosol_0] + gly-glu-L [cytosol_0] + ADP [cytosol_0]
   Genes: (sma1379 or smb21037 or smc04037 or smc02025 or smc01525 or smb20476 or smc00786 or smb20108 or sma0302 or sma1438) or (sma0108 or smc02423 or smc04288 or sma1371 or sma1647 or sma2081 or smb21644) or (sma2075 or smb21196) or (sma1646 or sma2079 or smb20479 or sma0110 or smc01529 or sma1370) or (smc02830 or smb21198)

64. phosphate ABC transporter permease protein (rxn11268_c0)
   H+ [cytosol_0] + PPi [cytosol_0] => H+ [extracellular_0] + PPi [extracellular_0]
   Genes: smc00827 or smc02861

65. Potassium uptake (rxn05206_c0), EC 1.A.1.-.-
   K+ [extracellular_0] <=> K+ [cytosol_0]
   Genes: smb21251 or sma1582 or smc04176 or sma0630 or sma0937 or smc00028

66. ethanesulfonate transport via ABC system (rxn05552_c0)
   ATP [cytosol_0] + H2O [cytosol_0] + ethanesulfonate [extracellular_0] => H+ [cytosol_0] + Phosphate [cytosol_0] + ADP [cytosol_0] + ethanesulfonate [cytosol_0]
   Genes: smb20569 and smb20570 and smb20571

67. Dipeptide transport via ABC system (gly-gln) (rxn05547_c0), EC 3.6.3.23, 3.A.1.5.-
   ATP [cytosol_0] + H2O [cytosol_0] + Gly-Gln [extracellular_0] => H+ [cytosol_0] + Phosphate [cytosol_0] + ADP [cytosol_0] + Gly-Gln [cytosol_0]
   Genes: (sma1379 or smb21037 or smc04037 or smc02025 or smc01525 or smb20476 or smc00786 or smb20108 or sma0302 or sma1438) or (sma0108 or smc02423 or smc04288 or sma1371 or sma1647 or sma2081 or smb21644) or (sma2075 or smb21196) or (sma1646 or sma2079 or smb20479 or sma0110 or smc01529 or sma1370) or (smc02830 or smb21198)

68. Dipeptide transport via ABC system (gly-asn) (rxn05546_c0), EC 3.A.1.5.-
   gly-asn-L [extracellular_0] + ATP [cytosol_0] + H2O [cytosol_0] => H+ [cytosol_0] + gly-asn-L [cytosol_0] + Phosphate [cytosol_0] + ADP [cytosol_0]
   Genes: (sma1379 or smb21037 or smc04037 or smc02025 or smc01525 or smb20476 or smc00786 or smb20108 or sma0302 or sma1438) or (sma0108 or smc02423 or smc04288 or sma1371 or sma1647 or sma2081 or smb21644) or (sma2075 or smb21196) or (sma1646 or sma2079 or smb20479 or sma0110 or smc01529 or sma1370) or (smc02830 or smb21198)

69. cadmium transport out via ABC system (rxn05516_c0), EC 3.6.3.3, 3.6.3.46, 3.A.3.-.-
   ATP [cytosol_0] + H2O [cytosol_0] + Cd2+ [cytosol_0] => H+ [cytosol_0] + Phosphate [cytosol_0] + Cd2+ [extracellular_0] + ADP [cytosol_0]
   Genes: sma1163

70. cadminum transport out via antiport (rxn05517_c0)
   H+ [extracellular_0] + Cd2+ [cytosol_0] + K+ [extracellular_0] <=> H+ [cytosol_0] + Cd2+ [extracellular_0] + K+ [cytosol_0]
   Genes: smc04167

71. Maltotriose transport via ABC system (rxn05608_c0), EC 3.6.3.18
   ATP [cytosol_0] + H2O [cytosol_0] + Amylotriose [extracellular_0] => H+ [cytosol_0] + Phosphate [cytosol_0] + ADP [cytosol_0] + Amylotriose [cytosol_0]
   Genes: (smb21104 or smb21459 or smb20326 or smb20659) and (smb21103 or smb21461 or smb21595 or smb20325) and (smb21216 or smb20661 or smb20156 or smb20328 or smb21152 or smc01980 or smb21106 or smb21460) and (sma0711 or smc01979 or smb21105 or smb21458 or smb20327 or smb20658)

72. calcium transport in/out via proton antiporter (rxn05514_c0), EC 2.A.19.-.-
   H+ [extracellular_0] + Ca2+ [cytosol_0] <=> H+ [cytosol_0] + Ca2+ [extracellular_0]
   Genes: smc02224

73. cytosine transport in via proton symport (rxn05527_c0)
   Cytosine [extracellular_0] + H+ [extracellular_0] <=> Cytosine [cytosol_0] + H+ [cytosol_0]
   Genes: smc00922

74. L-methionine S-oxide transport via ABC system (rxn05613_c0)
   ATP [cytosol_0] + H2O [cytosol_0] + L-Methionine S-oxide [extracellular_0] => H+ [cytosol_0] + Phosphate [cytosol_0] + L-Methionine S-oxide [cytosol_0] + ADP [cytosol_0]
   Genes: smc03157 and smc03158 and smc03159

75. cysteate transport via ABC system (rxn05599_c0)
   ATP [cytosol_0] + H2O [cytosol_0] + L-Cysteate [extracellular_0] => H+ [cytosol_0] + Phosphate [cytosol_0] + ADP [cytosol_0] + L-Cysteate [cytosol_0]
   Genes: smb20569 and smb20570 and smb20571

76. Mercury (Hg+2) ABC transporter (rxn10343_c0)
   ATP [cytosol_0] + H2O [cytosol_0] + Hg2+ [cytosol_0] => H+ [cytosol_0] + Phosphate [cytosol_0] + ADP [cytosol_0] + Hg2+ [extracellular_0]
   Genes: sma1163

77. Ferrichrome ABC transport (rxn05188_c0)
   ATP [cytosol_0] + H2O [cytosol_0] + Ferrichrome [extracellular_0] => H+ [cytosol_0] + Phosphate [cytosol_0] + ADP [cytosol_0] + Ferrichrome [cytosol_0]
   Genes: smc03813 and smc03814 and smc03815

78. butanesulfonate transport via ABC system (rxn05512_c0)
   ATP [cytosol_0] + H2O [cytosol_0] + butanesulfonate [extracellular_0] => H+ [cytosol_0] + Phosphate [cytosol_0] + ADP [cytosol_0] + butanesulfonate [cytosol_0]
   Genes: smb20569 and smb20570 and smb20571

79. Dipeptide transport via ABC system (ala-gly) (rxn05542_c0), EC 3.6.3.23, 3.A.1.5.-
   ATP [cytosol_0] + H2O [cytosol_0] + L-alanylglycine [extracellular_0] => H+ [cytosol_0] + Phosphate [cytosol_0] + L-alanylglycine [cytosol_0] + ADP [cytosol_0]
   Genes: (sma1379 or smb21037 or smc04037 or smc02025 or smc01525 or smb20476 or smc00786 or smb20108 or sma0302 or sma1438) or (sma0108 or smc02423 or smc04288 or sma1371 or sma1647 or sma2081 or smb21644) or (sma2075 or smb21196) or (sma1646 or sma2079 or smb20479 or sma0110 or smc01529 or sma1370) or (smc02830 or smb21198)

80. MOPS transport via ABC system (rxn05620_c0)
   ATP [cytosol_0] + H2O [cytosol_0] + MOPS [extracellular_0] => H+ [cytosol_0] + Phosphate [cytosol_0] + ADP [cytosol_0] + MOPS [cytosol_0]
   Genes: smb20569 and smb20570 and smb20571

81. Thiamine transport in via proton symport (rxn09657_c0)
   H+ [extracellular_0] + Thiamin [extracellular_0] <=> H+ [cytosol_0] + Thiamin [cytosol_0]
   Genes: smc00922

82. nitrate transport in via proton symport (rxn05627_c0)
   H+ [extracellular_0] + Nitrate [extracellular_0] <=> H+ [cytosol_0] + Nitrate [cytosol_0]
   Genes: smb20436

83. Nitrate reductase (Ubiquinol-8) (rxn10120_c0), EC 1.7.99.4
   2 H+ [cytosol_0] + Ubiquinol-8 [cytosol_0] + Nitrate [cytosol_0] => Nitrite [cytosol_0] + 2 H+ [extracellular_0] + H2O [cytosol_0] + Ubiquinone-8 [cytosol_0]
   Genes: sma1236 or unknown genes and (sma1232 or sma0657) and sma1233) or smb20986

84. Proton sodium antiport (rxn05209_c0)
   H+ [cytosol_0] + Na+ [extracellular_0] <=> H+ [extracellular_0] + Na+ [cytosol_0]
   Genes: sma1913

85. Dipeptide transport via ABC system (gly-met) (rxn05535_c0), EC 3.6.3.23, 3.A.1.5.-
   ATP [cytosol_0] + Gly-Met [extracellular_0] + H2O [cytosol_0] => H+ [cytosol_0] + Gly-Met [cytosol_0] + Phosphate [cytosol_0] + ADP [cytosol_0]
   Genes: (sma1379 or smb21037 or smc04037 or smc02025 or smc01525 or smb20476 or smc00786 or smb20108 or sma0302 or sma1438) or (sma0108 or smc02423 or smc04288 or sma1371 or sma1647 or sma2081 or smb21644) or (sma2075 or smb21196) or (sma1646 or sma2079 or smb20479 or sma0110 or smc01529 or sma1370) or (smc02830 or smb21198)

86. glycine reversible transport via sodium symport (rxn10537_c0)
   Na+ [extracellular_0] + Glycine [extracellular_0] <=> Na+ [cytosol_0] + Glycine [cytosol_0]
   Genes: smc04263

87. Uracil ion-coupled transport (rxn05197_c0), EC 2.A.40.-.-
   Uracil [extracellular_0] + H+ [extracellular_0] <=> Uracil [cytosol_0] + H+ [cytosol_0]
   Genes: smc00922

88. D-Xylose-ABC transport (rxn05167_c0)
   Xylose [extracellular_0] + ATP [cytosol_0] + H2O [cytosol_0] => Xylose [cytosol_0] + H+ [cytosol_0] + Phosphate [cytosol_0] + ADP [cytosol_0]
   Genes: (smb20902 and smb20903 and smb20904) or unknown gene

89. Lead (Pb+2) ABC transporter (rxn10344_c0)
   ATP [cytosol_0] + H2O [cytosol_0] + Pb [cytosol_0] => H+ [cytosol_0] + Phosphate [cytosol_0] + ADP [cytosol_0] + Pb [extracellular_0]
   Genes: sma1163

90. Maltose-ABC transport (rxn05170_c0), EC 3.6.3.18, 3.6.3.19, 3.A.1.1.-
   ATP [cytosol_0] + Maltose [extracellular_0] + H2O [cytosol_0] => H+ [cytosol_0] + Maltose [cytosol_0] + Phosphate [cytosol_0] + ADP [cytosol_0]
   Genes: smc03061 and smc03062 and smc03063

91. Gly-Phe ABC transporters (rxn12850_c0), EC 3.A.1.5.-
   Gly-Phe [extracellular_0] + ATP [cytosol_0] + H2O [cytosol_0] => Gly-Phe [cytosol_0] + Phosphate [cytosol_0] + ADP [cytosol_0]
   Genes: (sma1379 or smb21037 or smc04037 or smc02025 or smc01525 or smb20476 or smc00786 or smb20108 or sma0302 or sma1438) or (sma0108 or smc02423 or smc04288 or sma1371 or sma1647 or sma2081 or smb21644) or (sma2075 or smb21196) or (sma1646 or sma2079 or smb20479 or sma0110 or smc01529 or sma1370) or (smc02830 or smb21198)

92. Thiamin-ABC transport (rxn05177_c0), EC 7.6.2.p
   ATP [cytosol_0] + H2O [cytosol_0] + Thiamin [extracellular_0] => H+ [cytosol_0] + Phosphate [cytosol_0] + ADP [cytosol_0] + Thiamin [cytosol_0]
   Genes: smc03869 and smc03871 and (smc03870 or smc01607)

93. Urea transport via facilitate diffusion (rxn05667_c0)
   Urea [extracellular_0] <=> Urea [cytosol_0]
   Genes: unknown gene

94. Putrescine-ABC transport (rxn05163_c0), EC 3.6.3.31
   Putrescine [extracellular_0] + ATP [cytosol_0] + H2O [cytosol_0] => H+ [cytosol_0] + Putrescine [cytosol_0] + Phosphate [cytosol_0] + ADP [cytosol_0]
   Genes: (smc00771 or smc04393) and (smb20380 or sma0953 or sma0391 or sma0526 or smc01631 or smb20363 or smb20281 or smc01653 or sma1754) and (smb20382 or smc00772) and (smb21275 or smc01634 or smc01655 or sma1751 or smb20282) and (smc01633 or sma0952 or sma1753 or smb20283 or smc01654 or smb21274) and (smc01652 or sma1755 or smc01632 or smb21273 or smb20284) and (smc00773 or smb20381)